Primary bile acid biosynthesis in Latilactobacillus sakei
Subsystem of Lactobacillus sakei strain J54 (Tjmoutinho/Lactobacillus), a genome-scale metabolic model of Latilactobacillus sakei. It holds 6 reactions and 2 genes.
The model file names no subsystems; reactions are grouped by the subsystem or pathway that their identifiers have in BiGG, VMH, KEGG or MetaCyc, so a group may be only a fragment of its pathway.

reaction | equation | compartment | EC | gene rule | PMID
chenodeoxycholoyltaurine amidohydrolase | H2O + Taurochenodeoxycholate <=> Taurine + Chenodiol | cytosol | 3.5.1.24, 3.5.1.74 | 1599__SBML_DOTGSBML_DOT__peg_._913 | -
Taurocholate amidohydrolase | H2O + Taurocholate <=> Taurine + Cholate | cytosol | 3.5.1.24 | 1599__SBML_DOTGSBML_DOT__peg_._913 | -
Glycocholate amidohydrolase | H2O + Glycocholate <=> Glycine + Cholate | cytosol | 3.5.1.24 | 1599__SBML_DOTGSBML_DOT__peg_._913 | -
Glycochenodeoxycholate amidohydrolase | H2O + Glycochenodeoxycholate <=> Glycine + Chenodiol | cytosol | 3.5.1.24 | 1599__SBML_DOTGSBML_DOT__peg_._913 | -
3alpha,7alpha,12alpha-trihydroxy-5beta-cholanoyl-CoA:propanoyl-CoA C-acyltransferase | Propionyl-CoA + Choloyl-CoA <=> CoA + 3alpha,7alpha,12alpha-Trihydroxy-5beta-24-oxocholestanoyl-CoA | cytosol | 2.3.1.176 | 1599__SBML_DOTGSBML_DOT__peg_._54 | -
Propanoyl-CoA:acetyl-CoA C-acyltransferase | Propionyl-CoA + Chenodeoxycholoyl-CoA <=> CoA + 3alpha,7alpha-Dihydroxy-5beta-24-oxocholestanoyl-CoA | cytosol | 2.3.1.176 | 1599__SBML_DOTGSBML_DOT__peg_._54 | -

Genes: 1599__SBML_DOTGSBML_DOT__peg_._913, 1599__SBML_DOTGSBML_DOT__peg_._54